1737424.61 (emmamglass/ProbioticsAndWomensHealth): Lipopolysaccharide biosynthesis
Organism: Blautia massiliensis (ex Durand et al. 2017)
3 reactions and 3 genes.
The model file names no subsystems; reactions are grouped by the subsystem or pathway that their identifiers have in BiGG, VMH, KEGG or MetaCyc, so a group may be only a fragment of its pathway.
The model names genes by KEGG entries, such as lyj:FKV23_08795. These are probably homologs, not this organism's own genes.

1. CTP:3-deoxy-D-manno-octulosonate cytidylyltransferase (rxn02405_c), EC 2.7.7.38
   KDO + CTP → CMP-KDO + PPi + H+  (cytosol)
   Genes: lyj:FKV23_08795

2. Endotoxin Synthesis (myristoyl transferase) (rxn06848_c), EC 2.3.1.-
   kdo2-lipid a + ACP ⇌ Lauroyl-KDO2-lipid IV(A) + Myristoyl-ACP  (cytosol)
   Genes: btrh:F543_17070

3. Udp-2,3-Bis(3-Hydroxytetradecanoyl)Glucosamine:2,3-Bis-(3-Hydroxytetradecanoyl)-Alpha-D-Glucosaminyl-1-Phosphate 2,3-Bis(3-Hydroxytetradecanoyl)-Glucosaminyltransferase (rxn03159_c), EC 2.4.1.182
   UDP-2,3-bis(3-hydroxytetradecanoyl)glucosamine + Lipid X ⇌ Lipid A disaccharide + UDP  (cytosol)
   Genes: bacc:BRDCF_p905

Genes: lyj:FKV23_08795, btrh:F543_17070, bacc:BRDCF_p905